R GROUP SYNTHESIS in an organism or community that the file does not name
Subsystem of reduced_model_WT_P2_Bio141_with_exchange_reactions (LewisLabUCSD/iCHO3K), a genome-scale metabolic model of an organism or community that the file does not name. It holds 3 reactions.

- tetradecanoyl-coa (n-c14:0coa) [cytosol] => 0.125 CoA [mitochondrion] + 0.875 R group 1 Coenzyme A [cytosol]. R group artificial flux, no gene assigned.
- 0.25 CoA [mitochondrion] + 2 H+ [mitochondrion] + 2 NADPH [mitochondrion] + 2 FADH2 [mitochondrion] + c20:4-coa [cytosol] => 2 NADP+ [mitochondrion] + 2 FAD [mitochondrion] + 1.25 r group 2 coenzyme a [cytosol]. R group artificial flux, no gene assigned.
- rtotal3coa c <=> palmitoyl-coa (n-c16:0coa) in the mitochondrion. R group to palmitate conversion, no gene assigned.